# Streptomycin biosynthesis - Thermus thermophilus SG0.5JP17-16
KEGG pathway tts00521
Organism: Thermus thermophilus SG0.5JP17-16 (Prokaryotes > Bacteria > Deinococcota > Thermus)
Projected from a reference pathway through KEGG orthologs, so not all of it need apply to this organism.
Class: Metabolism > Biosynthesis of other secondary metabolites

dTDP-L-Rha biosynthesis, Glc-1P => dTDP-L-Rha (module M00793, partly present)
(1) D-Glucose 1-phosphate => dTDP-glucose. dTTP + D-Glucose 1-phosphate <=> Diphosphate + dTDP-glucose (R02328, EC 2.7.7.24). Catalysed by glucose-1-phosphate thymidylyltransferase: Ththe16_0167.
(2) dTDP-glucose => dTDP-4-oxo-6-deoxy-D-glucose. dTDP-glucose <=> dTDP-4-oxo-6-deoxy-D-glucose + H2O (R06513, EC 4.2.1.46). Catalysed by dTDP-glucose 4,6-dehydratase: Ththe16_0970.
(3) dTDP-4-oxo-6-deoxy-D-glucose => dTDP-4-dehydro-beta-L-rhamnose. Reaction R06514. No gene is listed for this step.
(4) dTDP-4-dehydro-beta-L-rhamnose => dTDP-L-rhamnose. Reaction R02777. No gene is listed for this step.

Further reactions
  D-Glucose 1-phosphate <=> D-Glucose 6-phosphate (R08639, EC 5.4.2.2). Catalysed by phosphoglucomutase: Ththe16_0024.
  1D-myo-Inositol 3-phosphate => myo-Inositol. 1D-myo-Inositol 3-phosphate + H2O <=> myo-Inositol + Orthophosphate (R01187, EC 3.1.3.25). Catalysed by myo-inositol-1(or 4)-monophosphatase: Ththe16_0309.
  myo-Inositol => 2,4,6/3,5-Pentahydroxycyclohexanone. myo-Inositol + NAD+ <=> 2,4,6/3,5-Pentahydroxycyclohexanone + NADH + H+ (R01183, EC 1.1.1.18). Catalysed by myo-inositol 2-dehydrogenase / D-chiro-inositol 1-dehydrogenase: Ththe16_2049.
  D-Glucose => D-Glucose 6-phosphate. ATP + D-Glucose <=> ADP + D-Glucose 6-phosphate (R00299, EC 2.7.1.2). Catalysed by glucokinase: Ththe16_0086.
